Cardiolipin Biosynthesis CL(8:0/11:0/a-13:0/a-21:0) (SMP0228557)

Organism: Homo sapiens
Category: Metabolite Pathway / Metabolic

Summary:
Cardiolipin (CL) is an important component of the inner mitochondrial membrane where it constitutes about 20% of the total lipid composition. It is essential for the optimal function of numerous enzymes that are involved in mitochondrial energy metabolism (Wikipedia). Cardiolipin biosynthesis occurs mainly in the mitochondria, but there also exists an alternative synthesis route for CDP-diacylglycerol that takes place in the endoplasmic reticulum. This second route may supplement this pathway. All membrane-localized enzymes are coloured dark green in the image. First, dihydroxyacetone phosphate (or glycerone phosphate) from glycolysis is used by the cytosolic enzyme glycerol-3-phosphate dehydrogenase [NAD(+)] to synthesize sn-glycerol 3-phosphate. Second, the mitochondrial outer membrane enzyme glycerol-3-phosphate acyltransferase esterifies an acyl-group to the sn-1 position of sn-glycerol 3-phosphate to form 1-acyl-sn-glycerol 3-phosphate (lysophosphatidic acid or LPA). Third, the enzyme 1-acyl-sn-glycerol-3-phosphate acyltransferase converts LPA into phosphatidic acid (PA or 1,2-diacyl-sn-glycerol 3-phosphate) by esterifying an acyl-group to the sn-2 position of the glycerol backbone. PA is then transferred to the inner mitochondrial membrane to continue cardiolipin synthesis. Fourth, magnesium-dependent phosphatidate cytidylyltransferase catalyzes the conversion of PA into CDP-diacylglycerol. Fifth, CDP-diacylglycerol--glycerol-3-phosphate 3-phosphatidyltransferase synthesizes phosphatidylglycerophosphate (PGP). Sixth, phosphatidylglycerophosphatase and protein-tyrosine phosphatase dephosphorylates PGP to form phosphatidylglycerol (PG). Last, cardiolipin synthase catalyzes the synthesis of cardiolipin by transferring a phosphatidyl group from a second CDP-diacylglycerol to PG. It requires a divalent metal cation cofactor.

Proteins:
Glycerol-3-phosphate dehydrogenase [NAD(+)], cytoplasmic (GPD1, P21695); 1-Acyl-sn-glycerol-3-phosphate acyltransferase epsilon (AGPAT5, Q9NUQ2); Phosphatidate cytidylyltransferase 2 (CDS2, O95674); CDP-diacylglycerol--glycerol-3-phosphate 3-phosphatidyltransferase, mitochondrial (PGS1, Q32NB8); Phosphatidylglycerophosphatase and protein-tyrosine phosphatase 1 (PTPMT1, Q8WUK0); Cardiolipin synthase (CRLS1, Q9UJA2); Glycerol-3-phosphate acyltransferase

Genes in the diagram:
GPAM

Metabolites:
CDP-DG(a-13:0/a-21:0); Coenzyme A; Cytidine monophosphate; Cytidine triphosphate; Dihydroxyacetone phosphate; Glycerol 3-phosphate; Hydrogen Ion; LysoPA(8:0/0:0); NAD; NADH; Octanoyl-CoA; PG(16:0/16:0); Phosphate; Pyrophosphate; Undecanoyl-CoA; Water

Reactions among these elements:
1. Dihydroxyacetone phosphate + NADH => Glycerol 3-phosphate + NAD; catalyst: Glycerol-3-phosphate dehydrogenase [NAD(+)], cytoplasmic (GPD1)
2. Octanoyl-CoA + Glycerol 3-phosphate => Coenzyme A + LysoPA(8:0/0:0); catalyst: Glycerol-3-phosphate acyltransferase (GPAM)

References:
PMID 16678169, PMID 21173190, PMID 22409430, PMID 16460752, PMID 24549054, PMID 7772607, PMID 14702039, PMID 17974005